AGORA 1.03 Bifidobacterium breve UCC2003 (NCIMB8807): Folate metabolism
Organism: Bifidobacterium breve UCC2003 (NCIMB8807)
21 reactions and 10 genes.

1. 4-amino-4-deoxychorismate synthase (ADCS), EC 2.6.1.85
   chorismate + L-glutamine => 4-amino-4-deoxychorismate + L-glutamate(1-)  (cytosol)
   Genes: 326426.7.peg.75

2. dihydrofolate synthase (DHFS), EC 6.3.2.12, 6.3.2.17
   ATP + Dihydropteroate + L-glutamate(1-) => ADP + 7,8-Dihydrofolate + proton + hydrogenphosphate  (cytosol)
   Genes: 326426.7.peg.1353 and 326426.7.peg.1353

3. dihydrofolate reductase (DHFOR2)
   7,8-Dihydrofolate + Nicotinamide adenine dinucleotide phosphate <=> Folate + Nicotinamide adenine dinucleotide phosphate - reduced  (cytosol)
   Genes: 326426.7.peg.1694

4. Dihydrofolate Reductase (DHFR), EC 1.5.1.3
   7,8-Dihydrofolate + proton + Nicotinamide adenine dinucleotide phosphate - reduced <=> Nicotinamide adenine dinucleotide phosphate + 5,6,7,8-Tetrahydrofolate  (cytosol)
   Genes: 326426.7.peg.1694

5. TetrahydrofolateL-glutamate gamma-ligase (ADP-forming) (FPGS_tm), EC 6.3.2.17
   ATP + L-glutamate(1-) + 5,6,7,8-Tetrahydrofolate => ADP + proton + hydrogenphosphate + Tetrahydrofolyl-[Glu](2)  (cytosol)
   Genes: 326426.7.peg.1353 and 326426.7.peg.1353

6. Formate-Tetrahydrofolate Ligase (FTHFL)
   ATP + Formate + 5,6,7,8-Tetrahydrofolate => 10-Formyltetrahydrofolate + ADP + hydrogenphosphate  (cytosol)
   Genes: 326426.7.peg.208

7. Folylpolyglutamate Synthetase (10Fthf) (FPGS7)
   10-Formyltetrahydrofolate + ATP + 4 L-glutamate(1-) => 10-formyltetrahydrofolate-[Glu](5) + ADP + 3 Water + proton + hydrogenphosphate  (cytosol)
   Genes: 326426.7.peg.1353 and 326426.7.peg.1353

8. Methenyltetrahydrofolate Cyclohydrolase (MTHFC), EC 1.5.1.15, 3.5.4.9
   Water + 5,10-Methenyltetrahydrofolate <=> 10-Formyltetrahydrofolate + proton  (cytosol)
   Genes: (326426.7.peg.834 and 326426.7.peg.834) or 326426.7.peg.208

9. alkaline phosphatase (Dihydroneopterin) (AKP1), EC 3.1.3.1
   7,8-dihydroneopterin 3-triphosphate(4-) + 3 Water => Dihydroneopterin + 2 proton + 3 hydrogenphosphate  (cytosol)

10. dihydroneopterin aldolase (DHNPA)
   Dihydroneopterin => 2-Amino-4-hydroxy-6-hydroxymethyl-7,8-dihydropteridine + glycolaldehyde  (cytosol)
   Genes: 326426.7.peg.1618

11. dihydropteroate synthase (DHPS)
   2-Amino-4-hydroxy-6-hydroxymethyl-7,8-dihydropteridine + 4-Aminobenzoate => Dihydropteroate + Water  (cytosol)
   Genes: 326426.7.peg.1619

12. 2-amino-4-hydroxy-6-hydroxymethyldihydropteridine diphosphokinase (HPPK)
   2-Amino-4-hydroxy-6-hydroxymethyl-7,8-dihydropteridine + ATP => 2-Amino-4-hydroxy-6-hydroxymethyl-7,8-dihydropteridine diphosphate + AMP + proton  (cytosol)
   Genes: 326426.7.peg.1618

13. dihydropteroate synthase (FOLD3), EC 2.5.1.15
   2-Amino-4-hydroxy-6-hydroxymethyl-7,8-dihydropteridine diphosphate + 4-Aminobenzoate => Dihydropteroate + Diphosphate  (cytosol)
   Genes: 326426.7.peg.1619

14. 5-Formethyltetrahydrofolate Cyclo-Ligase (FTHFCL), EC 6.3.3.2
   5-formyltetrahydrofolate(2-) + ATP => ADP + 5,10-Methenyltetrahydrofolate + hydrogenphosphate  (cytosol)
   Genes: 326426.7.peg.1808

15. Methylenetetrahydrofolate Dehydrogenase (NADP) (MTHFD), EC 1.5.1.5
   5,10-Methylenetetrahydrofolate + Nicotinamide adenine dinucleotide phosphate <=> 5,10-Methenyltetrahydrofolate + Nicotinamide adenine dinucleotide phosphate - reduced  (cytosol)
   Genes: 326426.7.peg.834 and 326426.7.peg.834

16. methylenetetrahydrofolate reductase NADPH2 (METFR)
   5-Methyltetrahydrofolate + Nicotinamide adenine dinucleotide phosphate <=> 2 proton + 5,10-Methylenetetrahydrofolate + Nicotinamide adenine dinucleotide phosphate - reduced  (cytosol)
   Genes: 326426.7.peg.1059

17. 5-Methyltetrahydrofolate:NAD+ Oxidoreductase / Ec:1.5.1.20 (r0792)
   5-Methyltetrahydrofolate + Nicotinamide adenine dinucleotide <=> 2 proton + 5,10-Methylenetetrahydrofolate + Nicotinamide adenine dinucleotide - reduced  (cytosol)
   Genes: 326426.7.peg.1059

18. GTP 7, 8-8, 9-Dihydrolase (r0120), EC 3.5.4.16
   GTP + Water => Formamidopyrimidine nucleoside triphosphate  (cytosol)
   Genes: 326426.7.peg.1620

19. Formamidopyrimidine Nucleoside Triphosphate 7, 8-8, 9-Dihydrolase (r0775), EC 3.5.4.16
   Formamidopyrimidine nucleoside triphosphate + Water => 2,5-Diaminopyrimidine nucleoside triphosphate + Formate + proton  (cytosol)
   Genes: 326426.7.peg.1620

20. GTP 7, 8-8, 9-Dihydrolase (r0777), EC 3.5.4.16
   2,5-Diaminopyrimidine nucleoside triphosphate => 2,5-Diamino-6-(5-triphosphoryl-3,4-trihydroxy-2-oxopentyl)- amino-4-oxopyrimidine  (cytosol)
   Genes: 326426.7.peg.1620

21. 2-Amino-4-Hydroxy-6- (Erythro-1, 2, 3-Trihydroxypropyl) Dihydropteridine Triphosphate 7, 8-8, 9-Dihydrolase (r0708), EC 3.5.4.16
   7,8-dihydroneopterin 3-triphosphate(4-) + Water => 2,5-Diamino-6-(5-triphosphoryl-3,4-trihydroxy-2-oxopentyl)- amino-4-oxopyrimidine  (cytosol)
   Genes: 326426.7.peg.1620